AGORA 1.03 Haemophilus influenzae R2846: Thiamine metabolism
Organism: Haemophilus influenzae R2846
7 reactions and 5 genes.

- 5-amino-1-(5-phospho-D-ribosyl)imidazole + Water + Nicotinamide adenine dinucleotide → 4-Amino-2-methyl-5-phosphomethylpyrimidine + 2 Formate + 3 proton + Nicotinamide adenine dinucleotide - reduced in the cytosol. 4-amino-2-methyl-5-phosphomethylpyrimidine synthetase, no gene assigned.
- 4-Amino-2-methyl-5-phosphomethylpyrimidine + ATP → 2-Methyl-4-amino-5-hydroxymethylpyrimidine diphosphate + ADP in the cytosol. phosphomethylpyrimidine kinase (EC 2.7.4.7), encoded by 262727.1.peg.590.
- 2-Methyl-4-amino-5-hydroxymethylpyrimidine diphosphate + 4-Methyl-5-(2-phosphoethyl)-thiazole + proton → Diphosphate + Thiamin monophosphate in the cytosol. thiamine-phosphate diphosphorylase (EC 2.5.1.3), encoded by 262727.1.peg.591.
- ATP + Thiamin monophosphate → ADP + Thiamine diphosphate in the cytosol. thiamine-phosphate kinase (EC 2.7.4.16), encoded by g.545.peg.1280.
- Water + Thiamin → 4-Amino-5-hydroxymethyl-2-methylpyrimidine + 4-Methyl-5-(2-hydroxyethyl)-thiazole + proton in the cytosol. thiaminase (EC 3.5.99.2), encoded by g.545.peg.1239.
- 4-Amino-5-hydroxymethyl-2-methylpyrimidine + ATP → 4-Amino-2-methyl-5-phosphomethylpyrimidine + ADP + proton in the cytosol. hydroxymethylpyrimidine kinase (ATP) (EC 2.7.1.49), encoded by 262727.1.peg.590.
- 4-Methyl-5-(2-hydroxyethyl)-thiazole + ATP → 4-Methyl-5-(2-phosphoethyl)-thiazole + ADP + proton in the cytosol. hydroxyethylthiazole kinase (EC 2.7.1.50), encoded by g.545.peg.657.

Genes: g.545.peg.657, 262727.1.peg.590, g.545.peg.1239, g.545.peg.1280, 262727.1.peg.591